Atrazine degradation in Helicobacter pylori (strain 35A)
Subsystem of Path2Models BMID000000142135, a genome-scale metabolic model of Helicobacter pylori (strain 35A). It holds 1 reaction and 2 genes.
The model assigns no subsystems; reactions are grouped by the KEGG pathway of their KEGG reaction, so a group may be only a fragment of its pathway. Arrows are two-way because the pipeline did not curate directions.

1. Urea amidohydrolase (MNXR5297_i), EC 3.5.1.5
   2 H(+) + urea + H2O <-> CO(2) + 2 NH4(+)  (intracellular)
   Genes: HMPREF4655_20299 or HMPREF4655_20300